One subsystem of Leuconostoc_mesenteroides_subsp_cremoris_ATCC_19254 (opencobra/cobratoolbox), a genome-scale metabolic model of Leuconostoc mesenteroides: 8 reactions and 6 genes.

- 2-Oxoglutarate + N6-Acetyl-LL-2,6-diaminoheptanedioate <-> L-glutamate(1-) + N Acetyl L 2 amino 6 oxopimelate in the cytosol. Acetyl-L,L-diaminopimelate aminotransferase, encoded by 586220.3.peg.13 or 586220.3.peg.574.
- 6-amino-2-oxohexanoic acid <-> H2O + 1-piperideine-2-carboxylate in the cytosol. 6-Amino-2-oxohexanoate cyclation, no gene assigned.
- H2O + N6-Acetyl-LL-2,6-diaminoheptanedioate -> acetate + LL-2,6-Diaminoheptanedioate in the cytosol. N-acetyl-L,L-diaminopimelate deacetylase irreversible, encoded by 586220.3.peg.1029.
- LL-2,6-Diaminoheptanedioate <-> meso-2,6-Diaminoheptanedioate in the cytosol. diaminopimelate epimerase (EC 5.1.1.7), no gene assigned.
- H+ + meso-2,6-Diaminoheptanedioate -> CO2 + L-lysinium(1+) in the cytosol. diaminopimelate decarboxylase (EC 4.1.1.20), encoded by 586220.3.peg.1031.
- pyruvate + L-Aspartate 4-semialdehyde -> H+ + 2 H2O + 2,3-Dihydrodipicolinate in the cytosol. dihydrodipicolinate synthase, encoded by 586220.3.peg.1028.
- H+ + NADPH + 2,3-Dihydrodipicolinate -> NADP+ + 2,3,4,5-Tetrahydrodipicolinate in the cytosol. dihydrodipicolinate reductase (NADPH) (EC 1.3.1.26), encoded by 586220.3.peg.1027.
- L-2-Amino-6-oxopimelate -> H+ + H2O + 2,3,4,5-Tetrahydrodipicolinate in the cytosol. L-2-Amino-6-oxopimelate conversion to 2,3,4,5-Tetrahydrodipicolinate (spontaneous), no gene assigned.

Genes: 586220.3.peg.13, 586220.3.peg.574, 586220.3.peg.1029, 586220.3.peg.1031, 586220.3.peg.1027, 586220.3.peg.1028

Subsystem: Lysine metabolism